Tryptophan metabolism in Staphylococcus aureus LAC
Subsystem of 867914.5 (emmamglass/PATHGENN), a genome-scale metabolic model of Staphylococcus aureus LAC. It holds 11 reactions and 14 genes.
The model file names no subsystems; reactions are grouped by the subsystem or pathway that their identifiers have in BiGG, VMH, KEGG or MetaCyc, so a group may be only a fragment of its pathway.
Gene identifiers with a prefix, such as sply:Q5A_016075, appear to be sequence matches in KEGG and can belong to other species.

reaction | equation | compartment | EC | gene rule | PMID
rxn34212_c: Arylformamidase | N-Formylkynurenine + H2O ⇌ Formate + L-Kynurenine + H+ | cytosol | 3.5.1.9 | sply:Q5A_016075 or smu:SMU_1172c | -
rxn03362_c: Aryl-formylamine amidohydrolase | 5-Hydroxy-N-formylkynurenine + H2O ⇌ 5-Hydroxykynurenine + Formate + H+ | cytosol | 3.5.1.9 | sply:Q5A_016075 or smu:SMU_1172c | -
rxn00729_c: N-Formylanthranilate amidohydrolase | Formylanthranilate + H2O ⇌ Anthranilate + Formate + H+ | cytosol | 3.5.1.9 | sply:Q5A_016075 or smu:SMU_1172c | -
rxn33618_c: 2-Oxoadipate Dehydrogenase Complex | 2-Oxoadipate + NAD + CoA ⇌ Glutaryl-CoA + NADH + CO2 | cytosol | 1.2.4.2, 1.8.1.4, 2.3.1.61 | sas:SAS1356 | -
rxn33432_c: 5-Hydroxyindoleacetaldehyde:NAD+ oxidoreductase | 5-Hydroxyindoleacetaldehyde + H2O + NAD ⇌ 5-Hydroxyindoleacetate + NADH + 2 H+ | cytosol | 1.2.1.3 | sam:MW1861 or sau:SA1924 or sac:SACOL0154 | -
rxn11962_c: Hydorogen-peroxide:hydrogen-peroxide oxidoreductase | 2 3-Hydroxyanthranilate + 4 O2 → 2 O2- + Cinnavalininate + 2 H2O2 + 2 H+ | cytosol | 1.11.1.21, 1.11.1.6 | rsa:RSal33209_0845 or sau:SA1170 | -
rxn38702_c: Indole Acetamide Hydrolase | Indole-3-acetamide + H2O → NH3 + Indoleacetate | cytosol | 3.5.1.4 | sam:MW2588 or lagg:B0E33_10030 or vei:Veis_0353 | -
rxn31901_c: Indole-3-acetaldehyde:NAD+ oxidoreductase | Indoleacetaldehyde + H2O + NAD ⇌ Indoleacetate + NADH + 2 H+ | cytosol | 1.2.1.3 | sam:MW1861 or sau:SA1924 or sac:SACOL0154 | -
rxn18925_c: Indolepyruvate Decarboxylase | Indolepyruvate + H+ ⇌ CO2 + Indoleacetaldehyde | cytosol | 4.1.1.43, 4.1.1.74 | schr:DWB92_02035 | -
rxn02743_c: 2-Aminomuconate Aminohydrolase | o-Aminomuconate + H2O → 4-Oxalocrotonate + NH3 | cytosol | 3.5.99.5 | mmai:sS8_3505 | -
rxn02084_c: Acetyl-CoA:aralkylamine N-acetyltransferase | Serotonin + Acetyl-CoA → N-Acetylserotonin + CoA + H+ | cytosol | 2.3.1.87 | dto:TOL2_C19160 | -